ecoli_k12 (kshitijtandon/fisabio-gapseq-workshop): glycogen biosynthesis I (from ADP-D-Glucose)
Organism: an organism or community that the file does not name
10 reactions and 5 genes.

1. ATP:alpha-D-glucose-1-phosphate adenylyltransferase (rxn00695_c0), EC 2.7.7.27
   ATP + Glucose-1-phosphate ⇌ PPi + ADPglucose  (cytosol)
   Genes: NP_417888.1

2. glycogen synthase (ADPGlc) (rxn08615_c0), EC 2.4.1.21
   ADPglucose + glycogen(n-1) → ADP + Glycogen  (cytosol)
   Genes: NP_417887.1

3. 1,4-alpha-glucan branching enzyme (rxn09399_c0), EC 2.4.1.18
   Amylose ⇌ Glycogen  (cytosol)
   Genes: NP_417890.1

4. alpha-D-Glucose 1-phosphate 1,6-phosphomutase (rxn00704_c0), EC 5.4.2.2, 2.7.5.1
   Glucose-1-phosphate ⇌ D-glucose-6-phosphate  (cytosol)
   Genes: NP_416552.1

5. D-Ribose 1,5-phosphomutase (rxn00778_c0), EC 5.4.2.7, 2.7.5.6
   Ribose 1-phosphate ⇌ ribose-5-phosphate  (cytosol)
   Genes: NP_416552.1 or NP_418800.1

6. alpha-D-Hexose 1-phosphate 1,6-phosphomutase (rxn02379_c0), EC 5.4.2.2, 2.7.5.1
   alpha-D-Hexose 1-phosphate ⇌ alpha-D-Hexose 6-phosphate  (cytosol)
   Genes: NP_416552.1

7. 1,4-alpha-glucan branching enzyme (glycogen -> bglycogen) (rxn08605_c0), EC 2.4.1.18
   branching glycogen → Glycogen  (cytosol)
   Genes: NP_417890.1

8. alpha-D-glucose 1,6-phosphomutase (rxn12204_c0), EC 5.4.2.2, 2.7.5.1
   Glucose-1-phosphate ⇌ beta-D-Glucose 6-phosphate  (cytosol)
   Genes: NP_416552.1

9. D-Ribose 1,5-phosphomutase (rxn15115_c0), EC 5.4.2.7, 2.7.5.6
   Ribose 1-phosphate ⇌ alpha-D-Ribose 5-phosphate  (cytosol)
   Genes: NP_416552.1 or NP_418800.1

10. rxn90051_c0, EC 2.4.1.21
   H2O + 4 ATP + 4 Glucose-1-phosphate → 4 PPi + 4 ADP + glycogen(n-1)  (cytosol)
   Genes: NP_417887.1